Vitamins and Cofactor Biosynthesis in an organism or community that the file does not name
Subsystem of lane122s000601_bin.7.o (franciscozorrilla/soil_auxo), a genome-scale metabolic model of an organism or community that the file does not name. It holds 4 reactions and 1 gene.
The model file names no subsystems; reactions are grouped by the subsystem or pathway that their identifiers have in BiGG, VMH, KEGG or MetaCyc, so a group may be only a fragment of its pathway.

1. Hydroxymethylpyrimidine kinase (CTP) (HMPK2)
   4-Amino-5-hydroxymethyl-2-methylpyrimidine + CTP -> 4-Amino-2-methyl-5-phosphomethylpyrimidine + CDP + H+  (cytosol)
   Genes: k141_610551_flag_1_multi_3_0000_len_1572_2

2. Hydroxymethylpyrimidine kinase (UTP) (HMPK3)
   4-Amino-5-hydroxymethyl-2-methylpyrimidine + UTP -> 4-Amino-2-methyl-5-phosphomethylpyrimidine + H+ + UDP  (cytosol)
   Genes: k141_610551_flag_1_multi_3_0000_len_1572_2

3. Hydroxymethylpyrimidine kinase (GTP) (HMPK4)
   4-Amino-5-hydroxymethyl-2-methylpyrimidine + GTP -> 4-Amino-2-methyl-5-phosphomethylpyrimidine + GDP + H+  (cytosol)
   Genes: k141_610551_flag_1_multi_3_0000_len_1572_2

4. Phosphopantothenate-cysteine ligase (PPNCL), EC 6.3.2.5
   D-4'-Phosphopantothenate + CTP + L-Cysteine -> N-((R)-4-Phosphopantothenoyl)-L-cysteine + CDP + H+ + Phosphate  (cytosol)